Streptomycin biosynthesis - Acinetobacter sp. DUT-2
KEGG pathway acw00521
Organism: Acinetobacter sp. DUT-2 (Prokaryotes > Bacteria > other Gammaproteobacteria > Acinetobacter)
Genes are placed on KEGG's reference pathway by orthology. The organism may not use every step.
Only part of this genome's gene assignments is listed here.
Class: Metabolism > Biosynthesis of other secondary metabolites

Streptomycin is an aminocyclitol-aminoglycoside antibiotic produced by Streptomyces griseus. Streptomycin consists of aminocyclitol (streptidine), 6-deoxyhexose (streptose), and N-methyl-L-glucosamine moieties, which are formed by independent biosynthetic pathways. All of the moieties are derived from D-glucose. The streptidine moiety is synthesized via myo-inositol, which is then oxidized at C-1 and transaminated to give scyllo-inosamine. After phosphorylation, the compound is transamidinated by arginine. The same procedure is repeated at the C-3 position. The streptose moiety is made from D-glucose via a dTDP-glucose pathway. The exact biosynthetic route for the N-methyl-L-glucosamine moiety is unknown, though the biosynthetic gene cluster have been proposed.

## dTDP-L-Rha biosynthesis, Glc-1P => dTDP-L-Rha (module M00793, partly present)
1. D-Glucose 1-phosphate => dTDP-glucose. dTTP + D-Glucose 1-phosphate <=> Diphosphate + dTDP-glucose (R02328, EC 2.7.7.24). Catalysed by glucose-1-phosphate thymidylyltransferase: A0J50_17395.
2. dTDP-glucose => dTDP-4-oxo-6-deoxy-D-glucose. Reaction R06513.
3. dTDP-4-oxo-6-deoxy-D-glucose <=> dTDP-4-dehydro-beta-L-rhamnose (R06514, EC 5.1.3.13). Catalysed by dTDP-4-dehydrorhamnose 3,5-epimerase: A0J50_17390.
4. dTDP-4-dehydro-beta-L-rhamnose => dTDP-L-rhamnose. dTDP-L-rhamnose + NADP+ <=> dTDP-4-dehydro-beta-L-rhamnose + NADPH + H+ (R02777, EC 1.1.1.133). Catalysed by dTDP-4-dehydrorhamnose reductase: A0J50_17400.

## Further reactions
  D-Glucose 1-phosphate <=> D-Glucose 6-phosphate (R08639, EC 5.4.2.2). Catalysed by phosphomannomutase / phosphoglucomutase: A0J50_13085.
  1D-myo-Inositol 3-phosphate => myo-Inositol. 1D-myo-Inositol 3-phosphate + H2O <=> myo-Inositol + Orthophosphate (R01187, EC 3.1.3.25). Catalysed by myo-inositol-1(or 4)-monophosphatase: A0J50_01865.
